Bile acid metabolism in Lactobacillus amylovorus GRL 1112
Subsystem of AGORA 1.03 Lactobacillus amylovorus GRL 1112, a genome-scale metabolic model of Lactobacillus amylovorus GRL 1112. It holds 4 reactions and 2 genes.

- glycochenodeoxycholate + H2O → chenodeoxycholate + Glycine + H+ in the extracellular space. Glycochenodeoxycholate hydrolysis by bile salt hydrolase (EC 3.5.1.24), encoded by 695560.3.peg.1204 or 695560.3.peg.936.
- glycocholate + H2O → Cholate + Glycine + H+ in the extracellular space. Glycocholate hydrolysis by bile salt hydrolase (EC 3.5.1.24), encoded by 695560.3.peg.1204 or 695560.3.peg.936.
- H2O + taurochenodeoxycholate → chenodeoxycholate + H+ + Taurine in the extracellular space. Taurochenodeoxycholate hydrolysis by bile salt hydrolase (EC 3.5.1.24, EC 3.5.1.74), encoded by 695560.3.peg.1204 or 695560.3.peg.936.
- H2O + taurocholate → Cholate + H+ + Taurine in the extracellular space. Taurocholate hydrolysis by bile salt hydrolase (EC 3.5.1.24), encoded by 695560.3.peg.1204 or 695560.3.peg.936.